Histidine metabolism in Homo sapiens
Subsystem of Recon4_OVCA (SysBioChalmers/EnzymeConstrained_humanModels), a genome-scale metabolic model of Homo sapiens. It holds 16 reactions and 47 genes.

- histidine => CO2 + histamine in the cytosol. HMR_4428 (EC 4.1.1.22, 4.1.1.28), encoded by DDC or HDC.
- histamine + SAM => N-methylhistamine + SAH in the cytosol. HMR_4429 (EC 2.1.1.8), encoded by HNMT.
- H2O + N-methylhistamine + O2 => H2O2 + methylimidazole-acetaldehyde + NH3 in the cytosol. HMR_4430 (EC 1.4.3.4), encoded by AOC1 or MAOB or AOC3 or AOC2 or MAOA.
- H2O + methylimidazole-acetaldehyde + NAD+ => H+ + methylimidazoleacetic acid + NADH in the cytosol. HMR_4431 (EC 1.2.1.5), encoded by ALDH3B1 or ALDH3A1 or ALDH3B2 or ALDH1A3.
- H2O + histamine + O2 => H2O2 + imidazole-4-acetaldehyde + NH3 in the cytosol. HMR_8783 (EC 1.4.3.6, 1.4.3.21, 1.4.3.22), encoded by AOC1 or AOC3 or AOC2.
- H2O + imidazole-4-acetaldehyde + NAD+ => H+ + imidazole-4-acetate + NADH in the cytosol. HMR_8784 (EC 1.2.1.3), encoded by ALDH3A2 or ALDH2 or ALDH1B1 or ALDH9A1 or ALDH7A1.
- histidine => NH3 + urocanate in the cytosol. HMR_4437 (EC 4.3.1.3), encoded by HAL.
- H2O + urocanate => 4-imidazolone-5-propanoate in the cytosol. HMR_4712 (EC 4.2.1.49), encoded by UROC1.
- 4-imidazolone-5-propanoate + H2O => N-formimino-L-glutamate in the cytosol. HMR_4660 (EC 3.5.2.7), encoded by AMDHD1.
- 5-formiminotetrahydrofolate + glutamate <=> N-formimino-L-glutamate + THF in the cytosol. HMR_4658 (EC 2.1.2.5), encoded by FTCD.
- GSH + urocanate <=> S-[2-carboxy-1-(1H-imidazol-4-yl)ethyl]glutathione in the cytosol. HMR_5337 (EC 2.5.1.-), encoded by COX10 or ARID4B or DHDDS or UBIAD1 or TYW2.
- 2 H+ + H2O + S-[2-carboxy-1-(1H-imidazol-4-yl)ethyl]glutathione <=> glutamate + glycine + S-[2-carboxy-1-(1H-imidazol-4-yl)ethyl]-L-cysteine in the cytosol. HMR_5336 (EC 3.5.1.-), encoded by SIRT2 or SIRT6 or ACER3 or SIRT1 or SIRT5 or OARD1 or ACY3 or MACROD1 or NAAA or SIRT3 or NTAQ1 or NTAN1 or MACROD2 or SIRT7.
- acetyl-CoA + S-[2-carboxy-1-(1H-imidazol-4-yl)ethyl]-L-cysteine => CoA + N-acetyl-S-[2-carboxy-1-(1H-imidazol-4-yl)ethyl]-L-cysteine in the cytosol. HMR_5338 (EC 2.3.1.199), encoded by ELOVL5 or ELOVL1 or ELOVL4 or ELOVL3 or ELOVL7 or ELOVL6 or ELOVL2.
- H2O + N-acetyl-S-[2-carboxy-1-(1H-imidazol-4-yl)ethyl]-L-cysteine <=> acetate + S-[2-carboxy-1-(1H-imidazol-4-yl)ethyl]-L-cysteine in the cytosol. HMR_5339 (EC 3.5.1.-), encoded by SIRT2 or SIRT6 or ACER3 or SIRT1 or SIRT5 or OARD1 or ACY3 or MACROD1 or NAAA or SIRT3 or NTAQ1 or NTAN1 or MACROD2 or SIRT7.
- H+ + H2O + S-[2-carboxy-1-(1H-imidazol-4-yl)ethyl]-L-cysteine => NH4+ + S-[2-carboxy-1-(1H-imidazol-4-yl)ethyl]-3-thiolactate in the cytosol. HMR_5340 (EC 3.5.1.-), encoded by SIRT2 or SIRT6 or ACER3 or SIRT1 or SIRT5 or OARD1 or ACY3 or MACROD1 or NAAA or SIRT3 or NTAQ1 or NTAN1 or MACROD2 or SIRT7.
- H2O + imidazole-4-acetaldehyde + NAD+ => H+ + imidazole-4-acetate + NADH in the mitochondria. HMR_8786 (EC 1.2.1.4, 1.2.1.5), encoded by ALDH2 or ALDH1B1 or ALDH7A1.